Unassigned in Staphylococcus aureus subsp aureus CIGC128
Subsystem of AGORA2 Staphylococcus aureus subsp aureus CIGC128, a genome-scale metabolic model of Staphylococcus aureus subsp aureus CIGC128, version 2.01. It holds 5 reactions and 4 genes.

1. Propanoate:CoA ligase (AMP-forming) irreversible
   ATP + H+ + Propionate => Propinol adenylate + Diphosphate  (cytosol)
   Genes: DH56_RS15175

2. Propinol Adenylate:Coa Ligase (AMP-Forming) Ec:6.2.1.17 Ec:6.2.1.1
   Propinol adenylate + CoA <=> AMP + H+ + Propanoyl-CoA  (cytosol)
   Genes: DH56_RS15175

3. ATP:(R)-Glycerate 3-Phosphotransferase Ec:2.7.1.31
   ATP + D-glycerate => 3-Phospho-D-glycerate + ADP + H+  (cytosol)
   Genes: DH56_RS10245 or DH56_RS05695

4. Isocitrate:NADP+ Oxidoreductase (Decarboxylating) Ec:1.1.1.42
   Isocitrate + NADP+ <=> oxalatosuccinate(3-) + H+ + NADPH  (cytosol)
   Genes: DH56_RS14975

5. Oxalosuccinate:NADP+ Oxidoreductase (Decarboxylating) Ec:1.1.1.42
   oxalatosuccinate(3-) + H+ => 2-Oxoglutarate + CO2  (cytosol)
   Genes: DH56_RS14975